# Cardiolipin Biosynthesis CL(8:0/i-13:0/15:0/i-24:0) (SMP0377895)

Organism: Homo sapiens
Category: Metabolite Pathway / Metabolic

## Summary
Cardiolipin (CL) is an important component of the inner mitochondrial membrane where it constitutes about 20% of the total lipid composition. It is essential for the optimal function of numerous enzymes that are involved in mitochondrial energy metabolism (Wikipedia). Cardiolipin biosynthesis occurs mainly in the mitochondria, but there also exists an alternative synthesis route for CDP-diacylglycerol that takes place in the endoplasmic reticulum. This second route may supplement this pathway. All membrane-localized enzymes are coloured dark green in the image. First, dihydroxyacetone phosphate (or glycerone phosphate) from glycolysis is used by the cytosolic enzyme glycerol-3-phosphate dehydrogenase [NAD(+)] to synthesize sn-glycerol 3-phosphate. Second, the mitochondrial outer membrane enzyme glycerol-3-phosphate acyltransferase esterifies an acyl-group to the sn-1 position of sn-glycerol 3-phosphate to form 1-acyl-sn-glycerol 3-phosphate (lysophosphatidic acid or LPA). Third, the enzyme 1-acyl-sn-glycerol-3-phosphate acyltransferase converts LPA into phosphatidic acid (PA or 1,2-diacyl-sn-glycerol 3-phosphate) by esterifying an acyl-group to the sn-2 position of the glycerol backbone. PA is then transferred to the inner mitochondrial membrane to continue cardiolipin synthesis. Fourth, magnesium-dependent phosphatidate cytidylyltransferase catalyzes the conversion of PA into CDP-diacylglycerol. Fifth, CDP-diacylglycerol--glycerol-3-phosphate 3-phosphatidyltransferase synthesizes phosphatidylglycerophosphate (PGP). Sixth, phosphatidylglycerophosphatase and protein-tyrosine phosphatase dephosphorylates PGP to form phosphatidylglycerol (PG). Last, cardiolipin synthase catalyzes the synthesis of cardiolipin by transferring a phosphatidyl group from a second CDP-diacylglycerol to PG. It requires a divalent metal cation cofactor.

## Reactions among these elements
1. Dihydroxyacetone phosphate + NADH => Glycerol 3-phosphate + NAD; enzyme: Glycerol-3-phosphate dehydrogenase [NAD(+)], cytoplasmic (GPD1)
2. Octanoyl-CoA + Glycerol 3-phosphate => Coenzyme A + LysoPA(8:0/0:0); enzyme: Glycerol-3-phosphate acyltransferase (GPAM)
3. LysoPA(8:0/0:0) + Isotridecanoyl-CoA => Coenzyme A + PA(8:0/i-13:0); enzyme: 1-Acyl-sn-glycerol-3-phosphate acyltransferase epsilon

## Proteins
Glycerol-3-phosphate dehydrogenase [NAD(+)], cytoplasmic (GPD1, P21695); 1-Acyl-sn-glycerol-3-phosphate acyltransferase epsilon (AGPAT5, Q9NUQ2); Phosphatidate cytidylyltransferase 2 (CDS2, O95674); CDP-diacylglycerol--glycerol-3-phosphate 3-phosphatidyltransferase, mitochondrial (PGS1, Q32NB8); Phosphatidylglycerophosphatase and protein-tyrosine phosphatase 1 (PTPMT1, Q8WUK0); Cardiolipin synthase (CRLS1, Q9UJA2); Glycerol-3-phosphate acyltransferase

## Genes in the diagram
GPAM

## Metabolites
Coenzyme A; Cytidine monophosphate; Cytidine triphosphate; Dihydroxyacetone phosphate; Glycerol 3-phosphate; Hydrogen Ion; Isotridecanoyl-CoA; LysoPA(8:0/0:0); NAD; NADH; Octanoyl-CoA; PA(8:0/i-13:0); PG(16:0/16:0); Phosphate; Pyrophosphate; Water

## References
PMID 16678169, PMID 21173190, PMID 22409430, PMID 16460752, PMID 24549054, PMID 7772607, PMID 14702039, PMID 17974005